Lreu_LR17 (Lactobacillus_reuteri_MM41A_GEM): Reactions with no subsystem
Organism: Limosilactobacillus reuteri
107 reactions and 129 genes.

1. Acyl carrier protein synthase
   Apoprotein + CoA => Acyl carrier protein + H+ + Adenosine 3',5'-bisphosphate  (cytosol)
   Genes: ((LLMG_RS08960_missing and DKZ25_07705) or ((DKZ25_01555 and DKZ25_07705) or (lp_1672_missing and DKZ25_07705))) or (DKZ25_07705 or DKZ25_09465)

2. acylphosphatase
   Acetyl phosphate + H2O => Acetate + H+ + Phosphate  (cytosol)
   Genes: DKZ25_00935

3. Adenosylcobinamide-phosphate synthase
   adenosyl-cobyric acid + D-1-Aminopropan-2-ol O-phosphate + ATP => Adenosyl cobinamide phosphate + ADP + H+ + Phosphate  (cytosol)
   Genes: DKZ25_04375

4. Adenine Adenosylcobalamin 5-phosphate synthase
   Adenosine-GDP-cobinamide + adenine ribotide phosphate (7-(5-phospho-α-D-ribosyl)adenine) => Co-alpha-[alpha-(adenin-9-yl)]-Co-beta-adenosylcobamide 5-phosphate + GMP + H+  (cytosol)
   Genes: DKZ25_04260

5. Adenine Adenosylcobalamide phosphate phosphatase
   Co-alpha-[alpha-(adenin-9-yl)]-Co-beta-adenosylcobamide 5-phosphate + H2O => Pseudo Coenzyme B12 (Co-alpha-[alpha-(adenin-7-yl)]-Co-beta-adenosylcobamide) + Phosphate  (cytosol)
   Genes: DKZ25_04255

6. Acetyl diaminopimelate deacetylase
   H2O + H+ + N6 Acetyl LL 2 6 diaminoheptanedioate => LL-2,6-Diaminoheptanedioate + Acetate  (cytosol)
   Genes: DKZ25_02860

7. 2-methylpropanol dehydrogenase
   2-methylpropanal + H+ + NADH <=> 2-methylpropanol + NAD+  (cytosol)
   Genes: DKZ25_04435

8. Arginine deiminase
   L-Arginine + H2O => L-Citrulline + H+ + Ammonia  (cytosol)
   Genes: DKZ25_06980

9. Cyclopropane fatty acid synthase n180
   S-Adenosyl-L-methionine + Cis Octadec 2 enoyl acyl carrier protein => S-Adenosyl-L-homocysteine + Cyclopropanoyl octadecanoyl acyl carrier protein + H+  (cytosol)
   Genes: DKZ25_06430 or lp_1696_missing

10. 1 Acyl glycerol 3 phosphate acyltransferase lactis specific specific
   0.03 Cis Hexadec 2 enoyl acyl carrier protein + 0.005 Cis Tetradec 2 enoyl acyl carrier protein + 0.01 1 Acyl sn glycerol 3 phosphate lactis specific + 0.13 Cyclopropanoyl octadecanoyl acyl carrier protein + 0.295 Hexadecanoyl acyl carrier protein + 0.01 Octadecanoyl acyl carrier protein + 0.44 Cis Octadec 2 enoyl acyl carrier protein + 0.09 Tetradecanoyl acyl carrier protein => Acyl carrier protein + 0.01 Phosphatidic acid Lactis specific  (cytosol)
   Genes: DKZ25_03130

11. CDP Diacylglycerol synthetase Lactis specific
   CTP + H+ + 0.01 Phosphatidic acid Lactis specific <=> 0.01 CDPdiacylglycerol lactis specific + Diphosphate  (cytosol)
   Genes: DKZ25_07865

12. Phosphatidylglycerol synthase lactis specific
   0.01 CDPdiacylglycerol lactis specific + Glycerol 3-phosphate <=> CMP + H+ + 0.01 Phosphatidylglycerophosphate lactis specific  (cytosol)
   Genes: DKZ25_05240

13. Phosphatidylglycerol phosphate phosphatase (LRE specific)
   H2O + Phosphatidylglycerophosphate lactis specific => Phospatidylglycerol Lactis specific + Phosphate  (cytosol)
   Genes: DKZ25_07440

14. Biomass equation LLA specific
   0.0064 capsular polysaccharide linkage unit LRE specific [default] + 0.00074 DNA composition lactis specific [cytosol] + 0.00015 Lipoteichoic acid n16 with 0 38 ala and 062 gal [cytosol] + 0.119 Peptidoglycan [cytosol] + 0.004201 Protein for biomass lactis specific v3 [cytosol] + 0.00329 RNA biosynthesis lactis [cytosol] + 39.4 ATP [cytosol] + 0.000138 Cardiolipin lactis specific [cytosol] + 0.0002 CoA [cytosol] + 9.6e-05 Diglucosyl 1 2 diacylglycerol [cytosol] + 39.4 H2O [cytosol] + 1.3e-05 1 lysyl phosphatidyl glycerol LRE specific [default] + 1.3e-05 Monoglucosyl 1 2 diacylglycerol [cytosol] + 0.002 NAD+ [cytosol] + 6.1e-05 Phospatidylglycerol Lactis specific [cytosol] + 1e-05 5,6,7,8-Tetrahydrofolate [cytosol] + 1e-05 Thiamine diphosphate [cytosol] + 0.0002 Undecaprenyl diphosphate [cytosol] => 39.4 ADP [cytosol] + 39.4 H+ [cytosol] + 39.4 Phosphate [cytosol]

15. Biomass equation LLA specific
   0.0064 capsular polysaccharide linkage unit LRE specific [default] + 0.00074 DNA composition lactis specific [cytosol] + 0.00015 Lipoteichoic acid n16 with 0 38 ala and 062 gal [cytosol] + 0.119 Peptidoglycan [cytosol] + 0.004201 Protein for biomass lactis specific v3 [cytosol] + 0.00329 RNA biosynthesis lactis [cytosol] + 0.000138 Cardiolipin lactis specific [cytosol] + 0.0002 CoA [cytosol] + 9.6e-05 Diglucosyl 1 2 diacylglycerol [cytosol] + H2O [cytosol] + 1.3e-05 1 lysyl phosphatidyl glycerol LRE specific [default] + 1.3e-05 Monoglucosyl 1 2 diacylglycerol [cytosol] + 0.002 NAD+ [cytosol] + 6.1e-05 Phospatidylglycerol Lactis specific [cytosol] + 1e-05 5,6,7,8-Tetrahydrofolate [cytosol] + 1e-05 Thiamine diphosphate [cytosol] + 0.0002 Undecaprenyl diphosphate [cytosol] => Closed in the default model.

16. Cardiolipin Synthase lactis specific
   0.02 Phospatidylglycerol Lactis specific <=> 0.01 Cardiolipin lactis specific + Glycerol  (cytosol)
   Genes: DKZ25_02450 or DKZ25_06535

17. Lipoteichoic acid synthase LPL specific
   0.01 Diglucosyl 1 2 diacylglycerol + 0.16 Phospatidylglycerol Lactis specific => 0.16 1 2 diacylglycerol lactis specific + 0.01 Lipoteichoic acid n16 Lactis specific  (cytosol)

18. 1 2 diacylglycerol 3 glucosyltransferase Lactis specific
   0.01 1 2 diacylglycerol lactis specific + 2 UDPglucose => 0.01 Diglucosyl 1 2 diacylglycerol + 2 H+ + 2 UDP  (cytosol)
   Genes: LLMG_RS12135_missing and DKZ25_08910

19. Diacylglycerol kinase Lactis specific
   0.01 1 2 diacylglycerol lactis specific + ATP => ADP + H+ + 0.01 Phosphatidic acid Lactis specific  (cytosol)
   Genes: DKZ25_06705

20. Phosphatidic acid phosphatase
   H2O + 0.01 Phosphatidic acid Lactis specific => 0.01 1 2 diacylglycerol lactis specific + Phosphate  (cytosol)

21. UDP glucosyltransferase monoacylglycerol
   0.01 1 2 diacylglycerol lactis specific + UDPglucose => H+ + 0.01 Monoglucosyl 1 2 diacylglycerol + UDP  (cytosol)
   Genes: DKZ25_02740

22. UDP glucosyltransferase diacylglycerol
   0.01 Monoglucosyl 1 2 diacylglycerol + UDPglucose => 0.01 Diglucosyl 1 2 diacylglycerol + H+ + UDP  (cytosol)
   Genes: DKZ25_02740

23. D Alanine lipoteichoic acid ligase
   0.01 Lipoteichoic acid n16 Lactis specific + 6 D-Alanine + 6 ATP => 0.01 Lipoteichoic acid n16 with 038 ala substitutions + 6 ADP + 6 Phosphate  (cytosol)
   Genes: (LLMG_RS06170_missing and DKZ25_07715 and DKZ25_07720 and DKZ25_07730) or ((DKZ25_07715 and DKZ25_07720 and lp_2017_missing and DKZ25_07730) or (DKZ25_07715 and DKZ25_07720 and lp_1406_missing and DKZ25_07730))

24. Galactose lipoteichoic acid ligase
   0.01 Lipoteichoic acid n16 with 038 ala substitutions + 9.8 UDPgalactose => 0.01 Lipoteichoic acid n16 with 0 38 ala and 062 gal + 9.8 H+ + 9.8 UDP  (cytosol)

25. Glycerol 3 phosphate acyltransferase Lactis specific
   0.03 Cis Hexadec 2 enoyl acyl carrier protein + 0.005 Cis Tetradec 2 enoyl acyl carrier protein + 0.13 Cyclopropanoyl octadecanoyl acyl carrier protein + Glycerol 3-phosphate + 0.295 Hexadecanoyl acyl carrier protein + 0.01 Octadecanoyl acyl carrier protein + 0.44 Cis Octadec 2 enoyl acyl carrier protein + 0.09 Tetradecanoyl acyl carrier protein => Acyl carrier protein + 0.01 1 Acyl sn glycerol 3 phosphate lactis specific  (cytosol)

26. CPS synthase complex LPL specific
   dTDP 6 deoxy L mannose [default] + 5 H2O [cytosol] + 2 UDPglucose [cytosol] + 2 UDPgalactose [cytosol] <=> capsular polysaccharide linkage unit LRE specific [default] + DTDP [cytosol] + 6 H+ [cytosol] + 3 UDP [cytosol] + UMP [cytosol]
   Genes: (lp_1177_missing and lp_1178_missing and DKZ25_02160 and DKZ25_02130 and lp_1181_missing and lp_1182_missing and lp_1183_missing and lp_1184_missing and lp_1185_missing) or (lp_1197_missing and lp_1198_missing and lp_1199_missing and lp_1201_missing and lp_1202_missing and lp_1203_missing and lp_1204_missing and lp_1205_missing and lp_1206_missing) or (lp_1215_missing and lp_1216_missing and lp_1220_missing and lp_1221_missing and lp_1222_missing and lp_1224_missing and lp_1225_missing and lp_1226_missing and lp_1227_missing) or (lp_2099_missing and lp_2100_missing and lp_2101_missing and lp_2102_missing and lp_2103_missing and lp_2104_missing and lp_2106_missing and lp_2107_missing and lp_2108_missing)

27. CPS synthase complex LPL specific
   2 dTDP 6 deoxy L mannose [default] + 4 H2O [cytosol] + UDPglucose [cytosol] + UDPgalactose [cytosol] <=> capsular polysaccharide linkage unit LRE specific [default] + 2 DTDP [cytosol] + 5 H+ [cytosol] + UDP [cytosol] + UMP [cytosol]
   Genes: (lp_1177_missing and lp_1178_missing and DKZ25_02160 and DKZ25_02130 and lp_1181_missing and lp_1182_missing and lp_1183_missing and lp_1184_missing and lp_1185_missing) or (lp_1197_missing and lp_1198_missing and lp_1199_missing and lp_1201_missing and lp_1202_missing and lp_1203_missing and lp_1204_missing and lp_1205_missing and lp_1206_missing) or (lp_1215_missing and lp_1216_missing and lp_1220_missing and lp_1221_missing and lp_1222_missing and lp_1224_missing and lp_1225_missing and lp_1226_missing and lp_1227_missing) or (lp_2099_missing and lp_2100_missing and lp_2101_missing and lp_2102_missing and lp_2103_missing and lp_2104_missing and lp_2106_missing and lp_2107_missing and lp_2108_missing)

28. cystathionine gamma/beta-lyase
   H2O + L-Homocysteine => 2-Oxobutanoate + Hydrogen sulfide + Ammonium  (cytosol)
   Genes: DKZ25_04625

29. DCMP deaminase
   DCMP + H2O => DUMP + Ammonia  (cytosol)
   Genes: DKZ25_03005

30. 1 4 dihydroxy 2 naphthoate octaprenyltransferase
   1,4-Dihydroxy-2-naphthoate + NAD+ + All-trans-Octaprenyl diphosphate => 2-Demethylmenaquinone 8 + CO2 + NADH + Diphosphate  (cytosol)
   Genes: DKZ25_10885

31. DNA synthesis LLA specific
   1.37 ATP + 0.32 DATP + 0.18 DCTP + 0.18 DGTP + 0.32 DTTP + 1.37 H2O => 0.01 DNA composition lactis specific + 1.37 ADP + 1.37 H+ + 1.37 Phosphate + Diphosphate  (cytosol)

32. dihydrouracil dehydrogenase (NADP)
   5,6-dihydrouracil + NADP+ <=> H+ + NADPH + Uracil  (cytosol)
   Genes: DKZ25_08480 or DKZ25_08485

33. Fumarate reductase NADH
   Fumarate + H+ + NADH <=> NAD+ + Succinate  (cytosol)
   Genes: DKZ25_07530

34. Aldose 1 epimerase
   D-Galactose <=> Alpha D galactose  (cytosol)
   Genes: lp_1731_missing or DKZ25_07485 or lp_0826_missing

35. Galactokinase
   Alpha D galactose + ATP => ADP + Alpha-D-Galactose 1-phosphate + H+  (cytosol)
   Genes: DKZ25_02535

36. glutamyl tRNA Gln L glutamine amido ligase ADP forming
   ATP + L-Glutamine + L-Glutamyl-tRNA(Glu) + H2O <=> ADP + L-Glutaminyl-tRNA(Gln) + L-Glutamate + H+ + Phosphate  (cytosol)
   Genes: DKZ25_01820 and DKZ25_01825 and DKZ25_01815

37. Protein synthesis LLA for lactis v1
   0.086 L-Alanyl-tRNA(Ala) + 0.041 L-Arginyl-tRNA(Arg) + 0.059 L-Asparaginyl-tRNA(Asn) + 0.031 L-Aspartyl-tRNA(Asp) + 0.306 ATP + 0.034 L-Cysteinyl-tRNA(Cys) + 0.064 L-Glutaminyl-tRNA(Gln) + 0.036 L-Glutamyl-tRNA(Glu) + 0.092 Glycyl-tRNA(Gly) + 2 GTP + 2.306 H2O + 0.015 L-Histidyl-tRNA(His) + 0.061 L-Isoleucyl-tRNA(Ile) + 0.087 L-Leucyl-tRNA(Leu) + 0.072 L-Lysine-tRNA (Lys) + 0.025 L-Methionyl-tRNA (Met) + 0.038 L-Phenylalanyl-tRNA(Phe) + 0.035 L-Prolyl-tRNA(Pro) + 0.051 L-Seryl-tRNA(Ser) + 0.056 L-Threonyl-tRNA(Thr) + 0.017 L-Tryptophanyl-tRNA(Trp) + 0.027 L-Tyrosyl-tRNA(Tyr) + 0.072 L-Valyl-tRNA(Val) => 0.001 Protein for biomass Lactis specific v1 + 0.306 ADP + 2 GDP + 2.306 H+ + 2.306 Phosphate + 0.086 TRNA(Ala) + 0.041 TRNA(Arg) + 0.059 TRNA Asn C10H17O10PR2 + 0.031 TRNA(Asp) + 0.034 TRNA(Cys) + 0.064 TRNA(Gln) + 0.036 TRNA (Glu) + 0.092 TRNA(Gly) + 0.015 TRNA(His) + 0.061 TRNA(Ile) + 0.087 TRNA(Leu) + 0.072 TRNA(Lys) + 0.025 TRNA(Met) + 0.038 TRNA(Phe) + 0.035 TRNA(Pro) + 0.051 TRNA(Ser) + 0.056 TRNA(Thr) + 0.017 TRNA(Trp) + 0.027 TRNA(Tyr) + 0.072 TRNA(Val)  (cytosol) Closed in the default model.

38. Glutamyl tRNAgln synthetase
   ATP + L-Glutamate + TRNA(Gln) => AMP + Glutamine tRNA charged with glutamate + H+ + Diphosphate  (cytosol)
   Genes: DKZ25_01040

39. Glutaminyl tRNA synthetase
   ATP + Glutamine tRNA charged with glutamate + Ammonium => AMP + L-Glutaminyl-tRNA(Gln) + H+ + Diphosphate  (cytosol)
   Genes: DKZ25_01825 and DKZ25_01820 and LLMG_RS00930_missing

40. Protein synthesis LLA for lactis v3
   0.087 L-Alanyl-tRNA(Ala) + 0.042 L-Arginyl-tRNA(Arg) + 0.047 L-Asparaginyl-tRNA(Asn) + 0.047 L-Aspartyl-tRNA(Asp) + 0.306 ATP + 0.049 L-Cysteinyl-tRNA(Cys) + 0.055 L-Glutaminyl-tRNA(Gln) + 0.055 L-Glutamyl-tRNA(Glu) + 0.059 Glycyl-tRNA(Gly) + 2 GTP + 2.307 H2O + 0.018 L-Histidyl-tRNA(His) + 0.058 L-Isoleucyl-tRNA(Ile) + 0.088 L-Leucyl-tRNA(Leu) + 0.056 L-Lysine-tRNA (Lys) + 0.02 L-Methionyl-tRNA (Met) + 0.04 L-Phenylalanyl-tRNA(Phe) + 0.043 L-Prolyl-tRNA(Pro) + 0.059 L-Seryl-tRNA(Ser) + 0.066 L-Threonyl-tRNA(Thr) + 0.008 L-Tryptophanyl-tRNA(Trp) + 0.03 L-Tyrosyl-tRNA(Tyr) + 0.073 L-Valyl-tRNA(Val) => 0.001 Protein for biomass lactis specific v3 + 0.306 ADP + 2 GDP + 2.306 H+ + 2.306 Phosphate + 0.087 TRNA(Ala) + 0.042 TRNA(Arg) + 0.047 TRNA Asn C10H17O10PR2 + 0.047 TRNA(Asp) + 0.049 TRNA(Cys) + 0.055 TRNA(Gln) + 0.055 TRNA (Glu) + 0.059 TRNA(Gly) + 0.018 TRNA(His) + 0.058 TRNA(Ile) + 0.088 TRNA(Leu) + 0.056 TRNA(Lys) + 0.02 TRNA(Met) + 0.04 TRNA(Phe) + 0.043 TRNA(Pro) + 0.059 TRNA(Ser) + 0.066 TRNA(Thr) + 0.008 TRNA(Trp) + 0.03 TRNA(Tyr) + 0.073 TRNA(Val)  (cytosol)

41. 3R 3 Hydroxybutanoyl acyl carrier proteinNADP oxidoreductase
   Acetoacetyl acyl carrier protein + H+ + NADPH => 3R 3 Hydroxybutanoyl acyl carrier protein + NADP+  (cytosol)
   Genes: DKZ25_07385 or DKZ25_09455

42. 3R 3 Hydroxybutanoyl acyl carrier protein hydro lyase
   3R 3 Hydroxybutanoyl acyl carrier protein => But 2 enoyl acyl carrier protein + H2O  (cytosol)
   Genes: ((DKZ25_09480 or LLMG_RS08935_missing) or (lp_1677_missing or DKZ25_09480)) or (DKZ25_08465 or DKZ25_09480 or DKZ25_09440)

43. Malolactic enzyme
   H+ + L-Malate => CO2 + L-Lactate  (cytosol)
   Genes: DKZ25_07520

44. Butyryl acyl carrier proteinmalonyl acyl carrier proteinC acyltransferase decarboxylating
   Butyryl acyl carrier protein + H+ + Malonyl acyl carrier protein => 3 Oxohexanoyl acyl carrier protein + Acyl carrier protein + CO2  (cytosol)
   Genes: DKZ25_09450

45. 3R 3 Hydroxyhexanoyl acyl carrier proteinNADP oxidoreductase
   3 Oxohexanoyl acyl carrier protein + H+ + NADPH => 3 Hydroxyhexanoyl acp + NADP+  (cytosol)
   Genes: DKZ25_07385 or DKZ25_09455

46. 3R 3 Hydroxybutanoyl acyl carrier protein hydro lyase
   3 Hydroxyhexanoyl acp => Trans Hex 2 enoyl acp + H2O  (cytosol)
   Genes: ((DKZ25_09480 or LLMG_RS08935_missing) or (lp_1677_missing or DKZ25_09480)) or (DKZ25_08465 or DKZ25_09480 or DKZ25_09440)

47. Hexanoyl acyl carrier proteinmalonyl CoA C acyltransferase
   Trans Hex 2 enoyl acp + H+ + NADH => Hexanoyl acyl carrier protein + NAD+  (cytosol)
   Genes: DKZ25_09420

48. Hexanoyl acyl carrier proteinmalonyl acyl carrier protein C acyltransferase
   H+ + Hexanoyl acyl carrier protein + Malonyl acyl carrier protein => 3 Oxooctanoyl acyl carrier protein + Acyl carrier protein + CO2  (cytosol)
   Genes: DKZ25_09450

49. 3R 3 Hydroxyoctanoyl acyl carrier proteinNADP oxidoreductase
   3 Oxooctanoyl acyl carrier protein + H+ + NADPH => 3 Hydroxyoctanoyl acyl carrier protein + NADP+  (cytosol)
   Genes: DKZ25_07385 or DKZ25_09455

50. 3R 3 Hydroxybutanoyl acyl carrier protein hydro lyase
   3 Hydroxyoctanoyl acyl carrier protein => Trans Oct 2 enoyl acp + H2O  (cytosol)
   Genes: ((DKZ25_09480 or LLMG_RS08935_missing) or (lp_1677_missing or DKZ25_09480)) or (DKZ25_08465 or DKZ25_09480 or DKZ25_09440)

51. Octanoyl acyl carrier proteinmalonyl CoA C acyltransferase
   Trans Oct 2 enoyl acp + H+ + NADH => NAD+ + Octanoyl acyl carrier protein  (cytosol)
   Genes: DKZ25_09420

52. Octanoyl acyl carrier proteinmalonyl acyl carrier protein C acyltransferase decarboxylating
   H+ + Malonyl acyl carrier protein + Octanoyl acyl carrier protein => 3 Oxodecanoyl acyl carrier protein + Acyl carrier protein + CO2  (cytosol)
   Genes: DKZ25_09450

53. 3R 3 Hydroxydecanoyl acyl carrier proteinNADP oxidoreductase
   3 Oxodecanoyl acyl carrier protein + H+ + NADPH => 3R 3 Hydroxydecanoyl acyl carrier protein + NADP+  (cytosol)
   Genes: DKZ25_07385 or DKZ25_09455

54. 3R 3 Hydroxybutanoyl acyl carrier protein hydro lyase
   3R 3 Hydroxydecanoyl acyl carrier protein => Trans Dec 2 enoyl acyl carrier protein + H2O  (cytosol)
   Genes: ((DKZ25_09480 or LLMG_RS08935_missing) or (lp_1677_missing or DKZ25_09480)) or (DKZ25_08465 or DKZ25_09480 or DKZ25_09440)

55. Decanoyl acyl carrier proteinmalonyl CoA C acyltransferase
   Trans Dec 2 enoyl acyl carrier protein + H+ + NADH => Decanoyl acyl carrier protein + NAD+  (cytosol)
   Genes: DKZ25_09420

56. Decanoyl acyl carrier proteinmalonyl acyl carrier protein C acyltransferase
   Decanoyl acyl carrier protein + H+ + Malonyl acyl carrier protein => 3 Oxododecanoyl acyl carrier protein + Acyl carrier protein + CO2  (cytosol)
   Genes: DKZ25_09450

57. 3R 3 Hydroxydodecanoyl acyl carrier proteinNADP oxidoreductase
   3 Oxododecanoyl acyl carrier protein + H+ + NADPH => 3 Hydroxydodecanoyl acyl carrier protein + NADP+  (cytosol)
   Genes: DKZ25_07385 or DKZ25_09455

58. 3R 3 Hydroxybutanoyl acyl carrier protein hydro lyase
   3 Hydroxydodecanoyl acyl carrier protein => Trans Dodec 2 enoyl acyl carrier protein + H2O  (cytosol)
   Genes: ((DKZ25_09480 or LLMG_RS08935_missing) or (lp_1677_missing or DKZ25_09480)) or (DKZ25_08465 or DKZ25_09480 or DKZ25_09440)

59. Dodecanoyl acyl carrier protein malonyl CoA C acyltransferase
   Trans Dodec 2 enoyl acyl carrier protein + H+ + NADH => Dodecanoyl acyl carrier protein + NAD+  (cytosol)
   Genes: DKZ25_09420

60. Dodecanoyl acyl carrier proteinmalonyl acyl carrier protein C acyltransferase
   Dodecanoyl acyl carrier protein + H+ + Malonyl acyl carrier protein => 3 Oxotetradecanoyl acyl carrier protein + Acyl carrier protein + CO2  (cytosol)
   Genes: DKZ25_09450

61. 3R 3 Hydroxytetradecanoyl acyl carrier proteinNADP oxidoreductase
   3 Oxotetradecanoyl acyl carrier protein + H+ + NADPH => 3R 3 Hydroxytetradecanoyl acyl carrier protein + NADP+  (cytosol)
   Genes: DKZ25_07385 or DKZ25_09455

62. 3R 3 Hydroxypalmitoyl acyl carrier protein hydro lyase
   3R 3 Hydroxytetradecanoyl acyl carrier protein => Trans Tetradec 2 enoyl acyl carrier protein + H2O  (cytosol)
   Genes: ((DKZ25_09480 or LLMG_RS08935_missing) or (lp_1677_missing or DKZ25_09480)) or (DKZ25_08465 or DKZ25_09480 or DKZ25_09440)

63. Fatty acid enoyl isomerase FabM reaction
   Trans Tetradec 2 enoyl acyl carrier protein <=> Cis Tetradec 2 enoyl acyl carrier protein  (cytosol)

64. Tetradecanoyl acyl carrier proteinmalonyl CoA C acyltransferase
   Trans Tetradec 2 enoyl acyl carrier protein + H+ + NADH => NAD+ + Tetradecanoyl acyl carrier protein  (cytosol)
   Genes: DKZ25_09420

65. Tetradecanoyl acyl carrier proteinmalonyl acyl carrier protein C acyltransferase
   H+ + Malonyl acyl carrier protein + Tetradecanoyl acyl carrier protein => 3 Oxohexadecanoyl acp + Acyl carrier protein + CO2  (cytosol)
   Genes: DKZ25_09450

66. 3R 3 Hydroxypalmitoyl acyl carrier proteinNADP oxidoreductase
   3 Oxohexadecanoyl acp + H+ + NADPH => 3R 3 Hydroxypalmitoyl acyl carrier protein + NADP+  (cytosol)
   Genes: DKZ25_07385 or DKZ25_09455

67. 3R 3 Hydroxypalmitoyl acyl carrier protein hydro lyase
   3R 3 Hydroxypalmitoyl acyl carrier protein => Trans Hexadec 2 enoyl acyl carrier protein + H2O  (cytosol)
   Genes: ((LLMG_RS08935_missing or DKZ25_09480) or (lp_1677_missing or DKZ25_09480)) or (DKZ25_08465 or DKZ25_09480 or DKZ25_09440)

68. Fatty acid enoyl isomerase FabM reaction
   Trans Hexadec 2 enoyl acyl carrier protein <=> Cis Hexadec 2 enoyl acyl carrier protein  (cytosol)

69. Hexadecanoyl acyl carrier proteinmalonyl CoA C acyltransferase
   Trans Hexadec 2 enoyl acyl carrier protein + H+ + NADH => Hexadecanoyl acyl carrier protein + NAD+  (cytosol)
   Genes: DKZ25_09420

70. Hexadecanoyl acyl carrier proteinmalonyl acyl carrier protein C acyltransferase
   H+ + Hexadecanoyl acyl carrier protein + Malonyl acyl carrier protein => 3 Oxooctadecanoyl acp + Acyl carrier protein + CO2  (cytosol)
   Genes: DKZ25_09450

71. 3R 3 Hydroxyoctadecanoyl acyl carrier proteinNADP oxidoreductase
   3 Oxooctadecanoyl acp + H+ + NADPH => 3R 3 Hydroxyoctadecanoyl acyl carrier protein + NADP+  (cytosol)
   Genes: DKZ25_07385 or DKZ25_09455

72. 3R 3 Hydroxyoctadecanoyl acyl carrier protein hydro lyase
   3R 3 Hydroxyoctadecanoyl acyl carrier protein => Trans Octadec 2 enoyl acyl carrier protein + H2O  (cytosol)
   Genes: ((LLMG_RS08935_missing or DKZ25_09480) or (lp_1677_missing or DKZ25_09480)) or (DKZ25_08465 or DKZ25_09480 or DKZ25_09440)

73. Octadecanoyl acyl carrier proteinmalonyl CoA C acyltransferase
   Trans Octadec 2 enoyl acyl carrier protein + H+ + NADH => NAD+ + Octadecanoyl acyl carrier protein  (cytosol)
   Genes: DKZ25_09420

74. D-mannitol dehydrogenase
   D-Mannitol + NAD+ <=> D-Fructose + H+ + NADH  (cytosol)
   Genes: DKZ25_07255

75. NADH peroxidase, EC 1.11.1.1
   Hydrogen peroxide + H+ + NADH => 2 H2O + NAD+  (cytosol)
   Genes: DKZ25_06610 or (b0606_missing and DKZ25_10860) Closed in the default model.

76. Quinone oxidoreductase
   H+ + NADPH + Ubiquinone-8 => NADP+ + Ubiquinol-8  (cytosol)
   Genes: DKZ25_09020

77. NADH oxidase, EC 1.6.3.1, 1.6.3.3
   H+ + NADH + O2 => Hydrogen peroxide + NAD+  (cytosol)
   Genes: (LLMG_RS08890_missing or DKZ25_06610) or (lp_0760_missing or lp_0766_missing or lp_1925_missing or lp_1941_missing or DKZ25_06610 or lp_1350_missing)

78. NADH oxidase H2O forming
   2 H+ + 2 NADH + O2 => 2 H2O + 2 NAD+  (cytosol)
   Genes: (DKZ25_06610 or LLMG_RS08890_missing) or (lp_0760_missing or lp_0766_missing or lp_1925_missing or lp_1941_missing or DKZ25_06610 or lp_1350_missing) Closed in the default model.

79. Phosphate propanoyltransferase
   3-Hydroxypropionyl-CoA + Phosphate => 3-Hydroxypropionyl phosphate + CoA  (cytosol)
   Genes: DKZ25_04465

80. Propionate kinase
   3-Hydroxypropionyl phosphate + ADP => 3-Hydroxypropanoate + ATP  (cytosol)
   Genes: DKZ25_04430

81. propanal dehydrogenase (CoA-propanoylating)
   CoA + NAD+ + Propanal <=> H+ + NADH + Propanoyl-CoA  (cytosol)
   Genes: DKZ25_04440

82. propionate kinase
   ADP + Propanoyl phosphate <=> ATP + Propionate (n-C3:0)  (cytosol)
   Genes: DKZ25_04430

83. Peptidoglycan glycosyltransferase
   Undecaprenyl-diphospho-N-acetylmuramoyl-(N-acetylglucosamine)-L-alanyl-D-glutamyl-L-lysyl-D-alanyl-D-alanine => Peptidoglycan + Undecaprenyl diphosphate  (cytosol)
   Genes: (DKZ25_07790 and DKZ25_03195 and DKZ25_02725) or (DKZ25_07790 and DKZ25_03195 and DKZ25_00990)

84. Prenyl transferase
   Farnesyl diphosphate + 4 Isopentenyl diphosphate => All-trans-Heptaprenyl diphosphate + 4 Diphosphate  (cytosol)
   Genes: DKZ25_10890

85. Pyrimidine nucleoside phosphorylase pyrimidine nucleoside
   Phosphate + Pyrimidine nucleoside <=> Pyrimidine + Alpha-D-Ribose 1-phosphate  (cytosol)
   Genes: DKZ25_06355

86. quinate dehydrogenase (pyrroloquinoline-quinone)
   PQQ (Pyrroloquinoline-quinone) oxidized form + Quinate => 3-Dehydroquinate + H+ + PQQ (pyrroloquinoline-quinone) reduced form  (cytosol)
   Genes: DKZ25_07395

87. RNA synthesis lactis specific
   0.66 ATP + 0.2 CTP + 0.32 GTP + 0.4 H2O + 0.22 UTP => 0.01 RNA biosynthesis lactis + 0.4 ADP + 0.4 H+ + 0.4 Phosphate + Diphosphate  (cytosol)

88. sirohydrochlorin cobaltochelatase
   Co2+ + Dihydrosirohydrochlorin => cobalt-precorrin2 + 3 H+  (cytosol)
   Genes: DKZ25_04325

89. Precorrin-2 C20-methyltransferase
   S-Adenosyl-L-methionine + cobalt-precorrin2 => S-Adenosyl-L-homocysteine + Cobalt-precorrin 3 + H+  (cytosol)
   Genes: DKZ25_04320

90. Precorrin-3B C17-methyltransferase (EC 2.1.1.131)
   S-Adenosyl-L-methionine + Cobalt-precorrin 3 => S-Adenosyl-L-homocysteine + Cobalt-precorrin 4  (cytosol)
   Genes: DKZ25_04340

91. Precorrin-4 C11-methyltransferase (EC 2.1.1.133)
   S-Adenosyl-L-methionine + Cobalt-precorrin 4 => S-Adenosyl-L-homocysteine + Cobalt-precorrin 5 + H+  (cytosol)
   Genes: DKZ25_04350

92. Precorrin-6A synthase (deacetylating)
   S-Adenosyl-L-methionine + Cobalt-precorrin 5 + H2O => Acetaldehyde + S-Adenosyl-L-homocysteine + Cobalt-precorrin 6 + H+  (cytosol)
   Genes: DKZ25_04345 or DKZ25_04365

93. Precorrin-6X reductase (EC 1.3.1.54)
   Cobalt-precorrin 6 + H+ + NADPH => Cobalt-dihydro-precorrin 6 + NADP+  (cytosol)
   Genes: DKZ25_04335

94. Precorrin-6Y C5,15-methyltransferase [decarboxylating] E.C. 2.1.1.132
   2 S-Adenosyl-L-methionine + Cobalt-dihydro-precorrin 6 => 2 S-Adenosyl-L-homocysteine + CO2 + Cobalt-precorrin 8 + H+  (cytosol)
   Genes: DKZ25_04360 or DKZ25_04355

95. Precorrin-8X methylmutase (EC 5.4.1.2)
   Cobalt-precorrin 8 => Cobyrinate  (cytosol)
   Genes: DKZ25_04370

96. Cobyrinic acid a,c-diamide synthase (EC 6.3.1.-)
   2 ATP + Cobyrinate + 2 L-Glutamine + 2 H2O => 2 ADP + Cob(II)yrinate a,c diamide + 2 L-Glutamate + 2 H+ + 2 Phosphate  (cytosol)
   Genes: DKZ25_04380

97. thiazole phosphate synthesis
   MPT synthase sulfurylated small subunit MoaD SH [default] + 1-deoxy-D-xylulose 5-phosphate [cytosol] + Glycine [cytosol] + NADP+ [cytosol] => 4-Methyl-5-(2-phosphoethyl)-thiazole [cytosol] + MPT synthase small subunit MoaD [default] + CO2 [cytosol] + 2 H2O [cytosol] + 2 H+ [cytosol] + NADPH [cytosol]
   Genes: DKZ25_07610

98. Thymidine kinase GTPThymidine
   GTP + Thymidine => DTMP + GDP + H+  (cytosol)
   Genes: DKZ25_06945

99. Aromatic amino acid aminotransferase tyrosine
   4-Methyl-2-oxopentanoate + L-Tyrosine <=> 3-(4-Hydroxyphenyl)pyruvate + L-Leucine  (cytosol)
   Genes: DKZ25_09240

100. Aromatic amino acid aminotransferase tyrosine
   (S)-3-Methyl-2-oxopentanoate + L-Tyrosine <=> 3-(4-Hydroxyphenyl)pyruvate + L-Isoleucine  (cytosol)
   Genes: DKZ25_09240 or DKZ25_09640

101. Aromatic amino acid aminotransferase tyrosine
   Phenylpyruvate + L-Tyrosine <=> 3-(4-Hydroxyphenyl)pyruvate + L-Phenylalanine  (cytosol)
   Genes: DKZ25_09240

102. Aromatic amino acid aminotransferase tyrosine
   Indolepyruvate + L-Tyrosine <=> 3-(4-Hydroxyphenyl)pyruvate + L-Tryptophan  (cytosol)
   Genes: DKZ25_09240 or DKZ25_09640

103. Aromatic amino acid aminotransferase phenylalanine
   Indolepyruvate + L-Phenylalanine <=> Phenylpyruvate + L-Tryptophan  (cytosol)
   Genes: DKZ25_09240

104. Aromatic amino acid aminotransferase phenylalanine
   4-Methyl-2-oxopentanoate + L-Phenylalanine <=> L-Leucine + Phenylpyruvate  (cytosol)
   Genes: DKZ25_09240

105. Aromatic amino acid aminotransferase tryptophan
   4-Methyl-2-oxopentanoate + L-Tryptophan <=> Indolepyruvate + L-Leucine  (cytosol)
   Genes: DKZ25_09240

106. Aromatic amino acid aminotransferase tryptophan
   (S)-3-Methyl-2-oxopentanoate + L-Tryptophan <=> L-Isoleucine + Indolepyruvate  (cytosol)
   Genes: DKZ25_09240 or DKZ25_01045

107. Aromatic amino acid aminotransferase phenylalanine
   (S)-3-Methyl-2-oxopentanoate + L-Phenylalanine <=> L-Isoleucine + Phenylpyruvate  (cytosol)
   Genes: DKZ25_09240 or DKZ25_02875

Genes: LLMG_RS08960_missing, DKZ25_07705, DKZ25_01555, lp_1672_missing, DKZ25_09465, DKZ25_00935, DKZ25_04375, DKZ25_04255, DKZ25_04260, DKZ25_02860, DKZ25_03130, DKZ25_04435, DKZ25_06980, DKZ25_04380, DKZ25_06430, lp_1696_missing, DKZ25_02450, DKZ25_06535, DKZ25_04320, DKZ25_04340, DKZ25_04350, DKZ25_04360, DKZ25_04355, DKZ25_04335, DKZ25_04370, DKZ25_04345, DKZ25_04365, lp_1177_missing, lp_1178_missing, DKZ25_02160, DKZ25_02130, lp_1181_missing, lp_1182_missing, lp_1183_missing, lp_1184_missing, lp_1185_missing, lp_1197_missing, lp_1198_missing, lp_1199_missing, lp_1201_missing, lp_1202_missing, lp_1203_missing, lp_1204_missing, lp_1205_missing, lp_1206_missing, lp_1215_missing, lp_1216_missing, lp_1220_missing, lp_1221_missing, lp_1222_missing, lp_1224_missing, lp_1225_missing, lp_1226_missing, lp_1227_missing, lp_2099_missing, lp_2100_missing, lp_2101_missing, lp_2102_missing, lp_2103_missing, lp_2104_missing, lp_2106_missing, lp_2107_missing, lp_2108_missing, DKZ25_04625, LLMG_RS12135_missing, DKZ25_08910, DKZ25_06705, LLMG_RS06170_missing, DKZ25_07715, DKZ25_07720, DKZ25_07730, lp_2017_missing, lp_1406_missing, DKZ25_07865, DKZ25_03005, DKZ25_09420, DKZ25_10885, DKZ25_08480, DKZ25_08485, DKZ25_07530, DKZ25_02535, lp_1731_missing, DKZ25_07485, lp_0826_missing, DKZ25_01820, DKZ25_01825, DKZ25_01815, LLMG_RS00930_missing, DKZ25_01040, DKZ25_09480, LLMG_RS08935_missing, lp_1677_missing, DKZ25_08465, DKZ25_09440, DKZ25_07385, DKZ25_09455, DKZ25_07520, DKZ25_09450, DKZ25_07255, DKZ25_06610, b0606_missing, DKZ25_10860, DKZ25_09020, LLMG_RS08890_missing, lp_0760_missing, lp_0766_missing, lp_1925_missing, lp_1941_missing, lp_1350_missing, DKZ25_04465, DKZ25_04440, DKZ25_04430, DKZ25_07790, DKZ25_03195, DKZ25_02725, DKZ25_00990, DKZ25_07440, DKZ25_05240, DKZ25_10890, DKZ25_06355, DKZ25_07395, DKZ25_04325, DKZ25_07610, DKZ25_06945, DKZ25_02740, DKZ25_09240, DKZ25_02875, DKZ25_01045, DKZ25_09640